165 (SBRG/bigg_models): Transport Outer Membrane Porin
Organism: an organism or community that the file does not name
19 reactions and 5 genes.

reaction | equation | compartment | EC | gene rule | PMID
3PGtex: 3 Phospho D glycerate transport via diffusion extracellular to periplasm | 3-Phospho-D-glycerate [extracellular] ⇌ 3-Phospho-D-glycerate [periplasm] | several | - | SSON_0283 or SSON_1748 or SSON_2273 | -
ICITtex: Citrate transport via diffusion extracellular to periplasm | Isocitrate [extracellular] ⇌ Isocitrate [periplasm] | several | - | SSON_0283 or SSON_1748 or SSON_2273 | -
CYSItex: L cystine transport via diffusion extracellular to periplasm | L-Cystine [extracellular] ⇌ L-Cystine [periplasm] | several | - | SSON_0283 or SSON_1748 or SSON_2273 | -
OAAtex: Oxaloacetate transport via diffusion extracellular to periplasm | Oxaloacetate [extracellular] ⇌ Oxaloacetate [periplasm] | several | 5.3.2.2 | SSON_1748 or SSON_0283 or SSON_2273 | -
TETtex: Tetrathionate transport via diffusion extracellular to periplasm | Tetrathionate [extracellular] ⇌ Tetrathionate [periplasm] | several | - | SSON_0283 or SSON_1748 or SSON_2273 | -
SALCHSXtex: Salmochelin SX via diffusion extracellular to periplasm | Salmochelin-SX [extracellular] ⇌ Salmochelin-SX [periplasm] | several | - | SSON_0283 or SSON_1748 or SSON_2273 | -
ACONCtex: Cisaconitat transport via diffusion extracellular to periplasm | cis-Aconitate [extracellular] ⇌ cis-Aconitate [periplasm] | several | - | SSON_0283 or SSON_1748 or SSON_2273 | -
AIRStex: Aminoimidazole riboside transport via diffusion extracellular to periplasm | Aminoimidazole-riboside [extracellular] ⇌ Aminoimidazole-riboside [periplasm] | several | - | SSON_0283 or SSON_1748 or SSON_2273 | -
DRIBtex: Deoxyribose transport via diffusion extracellular to periplasm | 2-Deoxy-D-ribose [extracellular] ⇌ 2-Deoxy-D-ribose [periplasm] | several | - | SSON_0283 or SSON_1748 or SSON_2273 | -
AEPtex: AEP transport via diffusion extracellular to periplasm | 2-Aminoethylphosphonate [extracellular] ⇌ 2-Aminoethylphosphonate [periplasm] | several | - | SSON_0283 or SSON_1748 or SSON_2273 | -
TAGtex: D Tagatose transport via diffusion extracellular to periplasm | D-Tagatose [extracellular] ⇌ D-Tagatose [periplasm] | several | - | SSON_0283 or SSON_1748 or SSON_2273 | -
2PGtex: D Glycerate 2 phosphate transport via diffusion extracellular to periplasm | D-Glycerate-2-phosphate [extracellular] ⇌ D-Glycerate-2-phosphate [periplasm] | several | - | SSON_0283 or SSON_1748 or SSON_2273 | -
FOAMtex: Formamide transport via diffusion extracellular to periplasm | Formamide [extracellular] ⇌ Formamide [periplasm] | several | - | SSON_0283 or SSON_1748 or SSON_2273 | -
CLBtex: Cellobiose transport transport via diffusion extracellular to periplasm | cellobiose [extracellular] ⇌ Cellobiose [periplasm] | several | - | SSON_0283 or SSON_0932 or SSON_1748 or SSON_2273 | -
RAFFtex: Raffinose transport transport via diffusion extracellular to periplasm | Raffinose [extracellular] ⇌ Raffinose [periplasm] | several | - | SSON_0283 or SSON_0932 or SSON_1748 or SSON_2273 | -
3hoxpactex: 3 hydroxyphenylacetic acid transport via diffusion extracellular to periplasm | 3 Hydroxyphenylacetic acid [extracellular] ⇌ 3 Hydroxyphenylacetic acid [periplasm] | several | - | SSON_0283 or SSON_0932 or SSON_1748 or SSON_2273 | -
GALAMtex: D Galactosamine transport transport via diffusion extracellular to periplasm | D Galactosamine [extracellular] ⇌ D Galactosamine [periplasm] | several | - | SSON_0283 or SSON_0932 or SSON_1748 or SSON_2273 | -
SALCNtex: Salicin transport transport via diffusion extracellular to periplasm | Salicin [extracellular] ⇌ Salicin [periplasm] | several | - | SSON_0283 or SSON_0932 or SSON_1748 or SSON_2273 | -
SUCtpp: Sucrose transport via permease | Sucrose [periplasm] → Sucrose [cytosol] | several | - | SSON_2450 | -